iNpar (maureencarey/paradigm): genome-scale metabolic model of an organism or community that the file does not name
File final_NparisiiERTm1.xml in the GitHub repository maureencarey/paradigm.

The model has 894 reactions, 845 metabolites and 69 genes. Metabolites by compartment: cytoplasm 691, extracellular 154.
The model file names no subsystems; reactions are grouped by the subsystem or pathway that their identifiers have in BiGG, VMH, KEGG or MetaCyc, so a group may be only a fragment of its pathway.

Subsystems (reactions, genes):
- Exchange and demand reactions: 154, 0
- Glycerolipid metabolism: 95, 0
- Transport, extracellular: 61, 0
- Glycerophospholipid metabolism: 53, 5
- Transport: 47, 0
- Transport, Inner Membrane: 45, 0
- Nucleotide Salvage Pathway: 42, 5
- Cofactor and Prosthetic Group Biosynthesis: 34, 9
- Cell Envelope Biosynthesis: 25, 0
- tRNA charging: 20, 2
- Glycolysis / Gluconeogenesis: 20, 5
- Fatty Acid Metabolism: 16, 0
- Alternate Carbon Metabolism: 13, 2
- Reactions with no subsystem: 13, 0
- Pentose phosphate pathway: 12, 2
- Phospholipid Biosynthesis: 10, 0
- Lipids: 10, 0
- Valine, leucine and isoleucine degradation: 10, 0
- Oxidative Phosphorylation: 8, 0
- Fatty acid activation: 8, 0
- Methionine Metabolism: 6, 1
- Nucleotide Metabolism: 6, 0
- Fatty acid elongation: 6, 0
- Nucleotides: 6, 4
- Purine metabolism: 6, 3
- Peptide metabolism: 6, 0
- Pyruvate metabolism: 5, 2
- Cysteine Metabolism: 5, 0
- Purine and Pyrimidine Biosynthesis: 5, 0
- N-Glycan biosynthesis: 5, 2
- Lipopolysaccharide Biosynthesis / Recycling: 5, 0
- Glycine, serine and threonine metabolism: 4, 0
- Glutamate metabolism: 3, 2
- Glutathione metabolism: 3, 0
- Energy Metabolism: 3, 0
- Sphingolipid metabolism: 3, 2
- Inositol phosphate metabolism: 3, 5
- Folate biosynthesis: 3, 0
- Phosphoglycerolipid metabolism: 3, 0
- Glycoprotein Metabolism: 3, 0
- Glycolysis / Gluconeogenesis;Carbon fixation: 3, 1
- Citric Acid Cycle: 3, 0
- Biomass and maintenance functions: 2, 7
- Aminosugars metabolism: 2, 0
- Cholesterol metabolism: 2, 0
- Tyrosine, Tryptophan, and Phenylalanine Metabolism: 2, 1
- Redox Metabolism: 2, 0
- Amino sugar and nucleotide sugar metabolism: 2, 0
- Fatty Acid Degradation: 2, 0
- Sterol Metabolism: 2, 0
- Pyrimidine metabolism: 2, 0
- Starch and sucrose metabolism: 2, 0
- Lipid & Cell Wall Metabolism: 2, 0
- Methylglyoxal Metabolism: 2, 0
- Nitrogen metabolism: 2, 0
- Fructose and mannose metabolism: 2, 1
- TCA cycle: 2, 0
- Quinone Biosynthesis: 2, 0
- One carbon pool by folate: 2, 0
- Arginine and proline metabolism: 2, 0
- Anaplerotic Reactions: 2, 0
- Selenoamino acid metabolism: 2, 0
- Alanine and Aspartate Metabolism: 2, 1
- Porphyrin and chlorophyll metabolism: 2, 1
- Inorganic Ion Transport and Metabolism: 2, 1
- ATP-driven transport: 2, 0
- Carotenoid biosynthesis: 2, 0
- Murein Recycling: 2, 0
- Membrane bioenergetics: 2, 0
- Glucan Metabolism: 2, 0
- Vitamin B6 metabolism: 2, 0
- Folate Metabolism: 1, 0
- Teichoic acid biosynthesis: 1, 0
- Gluconeogenesis: 1, 0
- Glycerolipid Synthesis: 1, 0
- Cofactor recycling: 1, 0
- Membrane Lipid Metabolism: 1, 0
- ROS Detoxification: 1, 0
- Riboflavin metabolism: 1, 0
- Fatty acid biosynthesis: 1, 0
- ORN transport: 1, 0
- Carbohydrates and related molecules: 1, 0
- Phosphate and sulfur: 1, 0
- Glycine and Serine Metabolism: 1, 0
- Other Amino Acid Metabolism: 1, 0
- Phospholipid Metabolism: 1, 0
- Butanoate metabolism: 1, 0
- Biotin metabolism: 1, 0
- Valine, leucine, and isoleucine metabolism: 1, 0
- Lipid Metabolism: 1, 0
- Translation: 1, 0
- Central Metabolism: 1, 0
- Biosynthesis of unsaturated fatty acids: 1, 0
- Alternate Carbon, Butanediol Metabolism: 1, 0
- TETRAHYDROBIOPTERIN METABOLISM: 1, 1
- Vitamins and Cofactor Biosynthesis: 1, 5
- Pentose and glucuronate interconversions: 1, 1
- Asparagine metabolism: 1, 1
- Threonine and Lysine Metabolism: 1, 1
- NAD Metabolism: 1, 1
- Fatty acid synthesis: 1, 0
- SUC transport: 1, 0
- Pyruvate metabolism;Glyoxylate metabolism: 1, 0
- Glycolysis/Gluconeogensis/Butanoate metabolism: 1, 0
- Amino acids and related molecules: 1, 0
- Lysine metabolism: 1, 1
- Alanine and aspartate metabolism;Nitrogen metabolism: 1, 1
- Phenylalanine, tyrosine and tryptophan biosynthesis: 1, 1
- Carbon fixation: 1, 0
- Transport, ABC system: 1, 0
- Glycolysis / Gluconeogenesis;Alanine and aspartate metabolism: 1, 0
- Intracellular demand: 1, 0
- Amino acid metabolism: Cysteine and Methionine metabolism: 1, 0
- Pyridoxine Metabolism: 1, 0
- Pyruvate metabolism;CO2 fixation: 1, 0
- Secondary transporters: 1, 0

Biomass reaction generic_biomass: 0.1364 L-Alanine + 0.1349 L-Arginine + 0.6245 L-Asparagine + 0.2994 L-Aspartate + 60.01 ATP + 0.0674 L-Cysteine + 0.1353 L-Glutamine + 0.3505 L-Glutamate + 0.1827 Glycine + 0.1063 L-Histidine + 0.3566 L-Isoleucine + 0.3405 L-Leucine + 0.5124 L-Lysine + 0.1019 L-Methionine + 0.1823 L-Phenylalanine + 0.1085 L-Proline + 0.3055 L-Serine + 0.2045 L-Threonine + 0.02095 L-Tryptophan + 0.1379 L-Tyrosine + 0.203 L-Valine => 59.81 ADP + biomass + 59.81 H+ + 59.806 Phosphate

Biomass reaction protein aggregate reaction for biomass: 0.1364 L-Alanyl-tRNA(Ala) + 0.1349 L-Arginyl-tRNA(Arg) + 0.6245 L-Asparaginyl-tRNA(Asn) + 0.2994 L-Aspartyl-tRNA(Asp) + 0.0674 L-Cysteinyl-tRNA(Cys) + 0.1 N Formylmethionyl tRNA + 0.1353 L-Glutaminyl-tRNA(Gln) + 0.3505 L-Glutamyl-tRNA(Glu) + 0.1827 Glycyl-tRNA(Gly) + 0.1063 L-Histidyl-tRNA(His) + 0.3566 L-Isoleucyl-tRNA(Ile) + 0.3405 L Leucyl tRNA Leu + 0.5124 L-Lysine-tRNA (Lys) + 0.1019 L-Methionyl-tRNA (Met) + 0.1823 L-Phenylalanyl-tRNA(Phe) + 0.1085 L-Prolyl-tRNA(Pro) + 0.3055 L-Seryl-tRNA(Ser) + 0.2045 L-Threonyl-tRNA(Thr) + 0.02095 L-Tryptophanyl-tRNA(Trp) + 0.1379 L-Tyrosyl-tRNA(Tyr) + 0.203 L-Valyl-tRNA(Val) => protein